filtered-Reactions.tbl (DriesClose/Validation-PaRMMoSaHN): petroselinate biosynthesis
Organism: an organism or community that the file does not name
7 reactions and 3 genes.

1. Octanoyl-[acyl-carrier protein]:malonyl-[acyl-carrier-protein] C-acyltransferase (decarboxylating), EC 2.3.1.180
   H+ + Octanoyl-ACP + Malonyl-acyl-carrierprotein- => CO2 + 3-oxodecanoyl-acp + ACP  (cytosol)
   Genes: EABAIN_03965 or EABAIN_04180 or EABAIN_04200

2. Tetradecanoyl-[acyl-carrier protein]:malonyl-[acyl-carrier-protein] C-acyltransferase (decarboxylating), EC 2.3.1.180
   H+ + Myristoyl-ACP + Malonyl-acyl-carrierprotein- => CO2 + 3-oxohexadecanoyl-acp + ACP  (cytosol)
   Genes: EABAIN_03965 or EABAIN_04180 or EABAIN_04200

3. dodecanoyl-[acyl-carrier-protein]:malonyl-[acyl-carrier-protein] C-acyltransferase (decarboxylating), EC 2.3.1.180
   H+ + Dodecanoyl-ACP + Malonyl-acyl-carrierprotein- => CO2 + 3-oxotetradecanoyl-acp + ACP  (cytosol)
   Genes: EABAIN_03965 or EABAIN_04180 or EABAIN_04200

4. butyryl-[acyl-carrier protein]:malonyl-[acyl-carrier-protein] C-acyltransferase (decarboxylating), EC 2.3.1.180
   H+ + Butyryl-ACP + Malonyl-acyl-carrierprotein- => CO2 + 3-Oxohexanoyl-[acp] + ACP  (cytosol)
   Genes: EABAIN_03965 or EABAIN_04180 or EABAIN_04200

5. Acyl-[acyl-carrier-protein]:malonyl-[acyl-carrier-protein] C-acyltransferase (decarboxylating), EC 2.3.1.180
   H+ + Malonyl-acyl-carrierprotein- + Acetyl-ACP => CO2 + Acetoacetyl-ACP + ACP  (cytosol)
   Genes: EABAIN_03965 or EABAIN_04180 or EABAIN_04200

6. Decanoyl-[acyl-carrier protein]:malonyl-[acyl-carrier-protein] C-acyltransferase (decarboxylating), EC 2.3.1.180
   H+ + Decanoyl-ACP + Malonyl-acyl-carrierprotein- => CO2 + 3-oxododecanoyl-acp + ACP  (cytosol)
   Genes: EABAIN_03965 or EABAIN_04180 or EABAIN_04200

7. hexanoyl-[acyl-carrier protein]:malonyl-[acyl-carrier-protein] C-acyltransferase (decarboxylating), EC 2.3.1.180
   H+ + Hexanoyl-ACP + Malonyl-acyl-carrierprotein- => CO2 + 3-oxooctanoyl-acp + ACP  (cytosol)
   Genes: EABAIN_03965 or EABAIN_04180 or EABAIN_04200